Organism: Mus musculus
Category: Metabolic

Description:
A triglyceride (TG, triacylglycerol, TAG, or triacylglyceride) is an ester derived from glycerol and three fatty acids. Triglycerides are the main constituents of body fat in humans and other animals, as well as vegetable fat. They are also present in the blood to enable the bidirectional transference of adipose fat and blood glucose from the liver, and are a major component of human skin oils (Wikipedia). De novo biosynthesis of triglycerides is also known as the phosphatidic acid pathway, and it is mainly associated with the liver and adipose tissue. All membrane-localized enzymes are coloured dark green in the image. First, dihydroxyacetone phosphate (or glycerone phosphate) from glycolysis is used by the cytosolic enzyme glycerol-3-phosphate dehydrogenase [NAD(+)] to synthesize sn-glycerol 3-phosphate. Second, the mitochondrial outer membrane enzyme glycerol-3-phosphate acyltransferase esterifies an acyl-group to the sn-1 position of sn-glycerol 3-phosphate to form 1-acyl-sn-glycerol 3-phosphate (lysophosphatidic acid or LPA). The next three steps are localized to the endoplasmic reticulum membrane. The enzyme 1-acyl-sn-glycerol-3-phosphate acyltransferase converts LPA into phosphatidic acid (1,2-diacyl-sn-glycerol 3-phosphate) by esterifying an acyl-group to the sn-2 position of the glycerol backbone. Next, magnesium-dependent phosphatidate phosphatase catalyzes the conversion of phosphatidic acid into diacylglycerol. Last, the enzyme diacylglycerol O-acyltransferase synthesizes triacylglycerol from diacylglycerol and a fatty acyl-CoA.

Reactions:
1. NADH + Dihydroxyacetone phosphate + Hydrogen Ion => NAD + Glycerol 3-phosphate; catalysed by Glycerol-3-phosphate dehydrogenase [NAD(+)], cytoplasmic (Gpd1)
2. Heneicosanoyl-CoA + Glycerol 3-phosphate => Coenzyme A + LPA(21:0/0:0); catalysed by Glycerol-3-phosphate acyltransferase 1, mitochondrial (Gpam)
3. Transport: LPA(21:0/0:0) [Mitochondrial Outer Membrane] => LPA(21:0/0:0) [Endoplasmic Reticulum Membrane]
4. LPA(21:0/0:0) + Pentadecanoyl-CoA => Coenzyme A + PA(21:0/15:0); catalysed by 1-acyl-sn-glycerol-3-phosphate acyltransferase beta (Agpat2)
5. Water + PA(21:0/15:0) => DG(21:0/15:0/0:0) + Phosphate; catalysed by Phosphatidate phosphatase LPIN1 (Lpin1)
6. DG(21:0/15:0/0:0) + Tetradecanoyl-CoA => Coenzyme A + TG(21:0/15:0/14:0); catalysed by Diacylglycerol O-acyltransferase 1 (Dgat1)

Linked pathways:
Glycolysis via Dihydroxyacetone phosphate

Proteins:
Diacylglycerol O-acyltransferase 1 (Dgat1, Q9Z2A7); Glycerol-3-phosphate acyltransferase 1, mitochondrial (Gpam, Q61586); Phosphatidate phosphatase LPIN1 (Lpin1, Q91ZP3); 1-acyl-sn-glycerol-3-phosphate acyltransferase beta (Agpat2, Q8K3K7); Glycerol-3-phosphate dehydrogenase [NAD(+)], cytoplasmic (Gpd1, P13707)

Metabolites:
Coenzyme A; DG(21:0/15:0/0:0); Dihydroxyacetone phosphate; Glycerol 3-phosphate; Heneicosanoyl-CoA; Hydrogen Ion; LPA(21:0/0:0); NAD; NADH; PA(21:0/15:0); Pentadecanoyl-CoA; Phosphate; TG(21:0/15:0/14:0); Tetradecanoyl-CoA; Water

Pathway: De Novo Triacylglycerol Biosynthesis TG(21:0/15:0/14:0) (SMP0101074, PW102114)